A KEGG organism pathway
Organism: Bibersteinia trehalosi USDA-ARS-USMARC-190 (Prokaryotes > Bacteria > other Gammaproteobacteria > Bibersteinia)
Projected from a reference pathway through KEGG orthologs, so not all of it need apply to this organism.

Genes:
* F544_19430: Amino acid ABC transporter, periplasmic amino acid-binding protein [K02424]
* F544_4140: RNA polymerase sigma factor [K03086]

The pathway described above: Flagellar assembly - Bibersteinia trehalosi USDA-ARS-USMARC-190
KEGG pathway btra02040
Class: Cellular Processes > Cell motility
